Cardiolipin Biosynthesis CL(13:0/13:0/20:0/24:0) (SMP0225200)

Organism: Homo sapiens
Category: Metabolite Pathway / Metabolic

Reactions among these elements:
1. Dihydroxyacetone phosphate + NADH => Glycerol 3-phosphate + NAD; catalysed by Glycerol-3-phosphate dehydrogenase [NAD(+)], cytoplasmic (GPD1)

Proteins:
Glycerol-3-phosphate dehydrogenase [NAD(+)], cytoplasmic (GPD1, P21695); 1-Acyl-sn-glycerol-3-phosphate acyltransferase epsilon (AGPAT5, Q9NUQ2); Phosphatidate cytidylyltransferase 2 (CDS2, O95674); CDP-diacylglycerol--glycerol-3-phosphate 3-phosphatidyltransferase, mitochondrial (PGS1, Q32NB8); Phosphatidylglycerophosphatase and protein-tyrosine phosphatase 1 (PTPMT1, Q8WUK0); Cardiolipin synthase (CRLS1, Q9UJA2); Glycerol-3-phosphate acyltransferase

Genes in the diagram:
GPAM

Metabolites:
CDP-DG(20:0/24:0); Coenzyme A; Cytidine monophosphate; Cytidine triphosphate; Dihydroxyacetone phosphate; Glycerol 3-phosphate; Hydrogen Ion; NAD; NADH; PG(16:0/16:0); Phosphate; Pyrophosphate; Tridecanoyl-CoA; Water

Description:
Cardiolipin (CL) is an important component of the inner mitochondrial membrane where it constitutes about 20% of the total lipid composition. It is essential for the optimal function of numerous enzymes that are involved in mitochondrial energy metabolism (Wikipedia). Cardiolipin biosynthesis occurs mainly in the mitochondria, but there also exists an alternative synthesis route for CDP-diacylglycerol that takes place in the endoplasmic reticulum. This second route may supplement this pathway. All membrane-localized enzymes are coloured dark green in the image. First, dihydroxyacetone phosphate (or glycerone phosphate) from glycolysis is used by the cytosolic enzyme glycerol-3-phosphate dehydrogenase [NAD(+)] to synthesize sn-glycerol 3-phosphate. Second, the mitochondrial outer membrane enzyme glycerol-3-phosphate acyltransferase esterifies an acyl-group to the sn-1 position of sn-glycerol 3-phosphate to form 1-acyl-sn-glycerol 3-phosphate (lysophosphatidic acid or LPA). Third, the enzyme 1-acyl-sn-glycerol-3-phosphate acyltransferase converts LPA into phosphatidic acid (PA or 1,2-diacyl-sn-glycerol 3-phosphate) by esterifying an acyl-group to the sn-2 position of the glycerol backbone. PA is then transferred to the inner mitochondrial membrane to continue cardiolipin synthesis. Fourth, magnesium-dependent phosphatidate cytidylyltransferase catalyzes the conversion of PA into CDP-diacylglycerol. Fifth, CDP-diacylglycerol--glycerol-3-phosphate 3-phosphatidyltransferase synthesizes phosphatidylglycerophosphate (PGP). Sixth, phosphatidylglycerophosphatase and protein-tyrosine phosphatase dephosphorylates PGP to form phosphatidylglycerol (PG). Last, cardiolipin synthase catalyzes the synthesis of cardiolipin by transferring a phosphatidyl group from a second CDP-diacylglycerol to PG. It requires a divalent metal cation cofactor.

References:
PMID 16678169, PMID 21173190, PMID 22409430, PMID 18238778, PMID 16460752, PMID 24549054, PMID 7772607, PMID 14702039, PMID 17974005